Purine metabolism in an organism or community that the file does not name
Subsystem of bin92.mdl (vicru93/Community-scale-metabolic-modelling-in-AD), a genome-scale metabolic model of an organism or community that the file does not name. It holds 55 reactions and 69 genes.
The model file names no subsystems; reactions are grouped by the subsystem or pathway that their identifiers have in BiGG, VMH, KEGG or MetaCyc, so a group may be only a fragment of its pathway.

reaction | equation | compartment | EC | gene rule | PMID
rxn01962_c0: XTP pyrophosphohydrolase | H2O + XTP -> PPi + 2 H+ + XMP | cytosol | 3.6.1.19, 3.6.1.66, 3.6.1.- | bin92.fa_assembly.RAST.CDS.1008 | -
rxn00917_c0: Xanthosine-5'-phosphate:L-glutamine amido-ligase (AMP-forming) | H2O + ATP + L-Glutamine + XMP -> PPi + AMP + L-Glutamate + 3 H+ + GMP | cytosol | 6.3.5.2 | bin92.fa_assembly.RAST.CDS.2 or bin92.fa_assembly.RAST.CDS.2 | -
rxn00913_c0: Guanosine 5'-monophosphate phosphohydrolase | H2O + GMP -> Phosphate + Guanosine | cytosol | 3.1.3.5 | bin92.fa_assembly.RAST.CDS.566 and bin92.fa_assembly.RAST.CDS.780_mRNA and bin92.fa_assembly.RAST.CDS.780 and bin92.fa_assembly.RAST.CDS.566_mRNA | -
rxn01226_c0: Guanosine ribohydrolase | H2O + Guanosine <-> D-Ribose + Guanine | cytosol | 3.2.2.1, 3.2.2.8 | bin92.fa_assembly.RAST.CDS.268 and bin92.fa_assembly.RAST.CDS.871_mRNA and bin92.fa_assembly.RAST.CDS.268_mRNA and bin92.fa_assembly.RAST.CDS.871 | -
rxn00927_c0: Adenosine ribohydrolase | H2O + Adenosine <-> D-Ribose + Adenine | cytosol | 3.2.2.1, 3.2.2.8, 3.2.2.7 | bin92.fa_assembly.RAST.CDS.234_mRNA and bin92.fa_assembly.RAST.CDS.234 | -
rxn01545_c0: Xanthosine ribohydrolase | H2O + Xanthosine <-> D-Ribose + XAN | cytosol | 3.2.2.1, 3.2.2.8 | bin92.fa_assembly.RAST.CDS.268 and bin92.fa_assembly.RAST.CDS.871_mRNA and bin92.fa_assembly.RAST.CDS.268_mRNA and bin92.fa_assembly.RAST.CDS.871 | -
rxn01299_c0: Inosine ribohydrolase | H2O + Inosine <-> D-Ribose + HYXN | cytosol | 3.2.2.1, 3.2.2.8, 3.2.2.2 | (bin92.fa_assembly.RAST.CDS.268 and bin92.fa_assembly.RAST.CDS.871_mRNA and bin92.fa_assembly.RAST.CDS.268_mRNA and bin92.fa_assembly.RAST.CDS.871) or (bin92.fa_assembly.RAST.CDS.234_mRNA and bin92.fa_assembly.RAST.CDS.234) | -
rxn00836_c0: IMP:diphosphate phospho-D-ribosyltransferase | PRPP + HYXN -> PPi + H+ + IMP | cytosol | 2.4.2.8 | bin92.fa_assembly.RAST.CDS.506_mRNA and bin92.fa_assembly.RAST.CDS.506 | -
rxn00838_c0: IMP:L-aspartate ligase (GDP-forming) | GTP + L-Aspartate + IMP -> Phosphate + GDP + 2 H+ + Adenylosuccinate | cytosol | 6.3.4.4 | bin92.fa_assembly.RAST.CDS.1198_mRNA and bin92.fa_assembly.RAST.CDS.1198 | -
rxn00800_c0: N6-(1,2-dicarboxyethyl)AMP AMP-lyase (fumarate-forming) | Adenylosuccinate <-> AMP + Fumarate | cytosol | 4.3.2.2 | bin92.fa_assembly.RAST.CDS.309 or bin92.fa_assembly.RAST.CDS.309 | -
rxn03136_c0: 1-(5'-Phosphoribosyl)-5-amino-4-(N-succinocarboxamide)-imidazole AMP-lyase | SAICAR <-> H+ + Fumarate + AICAR | cytosol | 4.3.2.2 | bin92.fa_assembly.RAST.CDS.309 | -
rxn03039_c0: 1-(5'-Phosphoribosyl)-5-amino-4-imidazolecarboxamide:pyrophosphate phosphoribosyltransferase | PPi + H+ + AICAR <-> PRPP + 5-Amino-4-imidazolecarboxyamide | cytosol | 2.4.2.7 | bin92.fa_assembly.RAST.CDS.443 and bin92.fa_assembly.RAST.CDS.443_mRNA | -
rxn00139_c0: AMP:diphosphate phospho-D-ribosyltransferase | PRPP + Adenine -> PPi + AMP + H+ | cytosol | 2.4.2.7, 2.4.2.8 | bin92.fa_assembly.RAST.CDS.443 and bin92.fa_assembly.RAST.CDS.443_mRNA | -
rxn00790_c0: 5-phosphoribosylamine:diphosphate phospho-alpha-D-ribosyltransferase (glutamate-amidating) | H2O + L-Glutamine + PRPP -> PPi + L-Glutamate + H+ + 5-Phosphoribosylamine | cytosol | 2.4.2.14 | bin92.fa_assembly.RAST.CDS.238_mRNA and bin92.fa_assembly.RAST.CDS.238 | -
rxn02895_c0: 5-Phospho-D-ribosylamine:glycine ligase (ADP-forming) | ATP + Glycine + 5-Phosphoribosylamine -> ADP + Phosphate + H+ + GAR | cytosol | 6.3.4.13 | bin92.fa_assembly.RAST.CDS.236_mRNA and bin92.fa_assembly.RAST.CDS.236 | -
rxn00915_c0: GMP:diphosphate 5-phospho-alpha-D-ribosyltransferase | PRPP + Guanine -> PPi + H+ + GMP | cytosol | 2.4.2.7, 2.4.2.8, 2.4.2.22 | bin92.fa_assembly.RAST.CDS.506_mRNA and bin92.fa_assembly.RAST.CDS.506 | -
rxn00239_c0: ATP:GMP phosphotransferase | ATP + H+ + GMP <-> ADP + GDP | cytosol | 2.7.4.8 | bin92.fa_assembly.RAST.CDS.292 and bin92.fa_assembly.RAST.CDS.292_mRNA | -
rxn01544_c0: XMP:pyrophosphate phosphoribosyltransferase | PRPP + XAN -> PPi + H+ + XMP | cytosol | 2.4.2.8, 2.4.2.22 | bin92.fa_assembly.RAST.CDS.13_mRNA and bin92.fa_assembly.RAST.CDS.13 | -
rxn01961_c0: Xanthosine 5'-phosphate phosphohydrolase | H2O + XMP -> Phosphate + Xanthosine | cytosol | 3.1.3.5 | bin92.fa_assembly.RAST.CDS.566 and bin92.fa_assembly.RAST.CDS.780_mRNA and bin92.fa_assembly.RAST.CDS.780 and bin92.fa_assembly.RAST.CDS.566_mRNA | -
rxn00834_c0: IMP:NAD+ oxidoreductase | H2O + NAD + IMP <-> NADH + H+ + XMP | cytosol | 1.1.1.205 | bin92.fa_assembly.RAST.CDS.843 or (bin92.fa_assembly.RAST.CDS.1236_mRNA and bin92.fa_assembly.RAST.CDS.1236) | -
rxn03137_c0: 10-Formyltetrahydrofolate:5'-phosphoribosyl-5-amino-4-imidazolecarboxamide formyltransferase | 10-Formyltetrahydrofolate + AICAR <-> Tetrahydrofolate + FAICAR | cytosol | 2.1.2.3 | bin92.fa_assembly.RAST.CDS.447 | -
rxn00832_c0: IMP 1,2-hydrolase (decyclizing) | H2O + IMP <-> FAICAR | cytosol | 3.5.4.10, 2.1.2.3 | bin92.fa_assembly.RAST.CDS.447 | -
rxn00831_c0: Inosine 5'-monophosphate phosphohydrolase | H2O + IMP -> Phosphate + Inosine | cytosol | 3.1.3.99, 3.1.3.5 | bin92.fa_assembly.RAST.CDS.566 and bin92.fa_assembly.RAST.CDS.780_mRNA and bin92.fa_assembly.RAST.CDS.780 and bin92.fa_assembly.RAST.CDS.566_mRNA | -
rxn00242_c0: guanosine-3',5'-bis(diphosphate) 3'-diphosphohydrolase | H2O + Guanosine 3',5'-bis(diphosphate) -> PPi + GDP | cytosol | 3.1.7.2 | bin92.fa_assembly.RAST.CDS.908 | -
rxn00514_c0: Inosine 5'-triphosphate pyrophosphohydrolase | H2O + ITP -> PPi + 2 H+ + IMP | cytosol | 3.6.1.8, 3.6.1.19, 3.6.1.- | bin92.fa_assembly.RAST.CDS.1008 | -
rxn00097_c0: ATP:AMP phosphotransferase | ATP + AMP + H+ <-> 2 ADP | cytosol | 2.7.4.3 | bin92.fa_assembly.RAST.CDS.411 and bin92.fa_assembly.RAST.CDS.411_mRNA | -
rxn05234_c0: 2'-Deoxyguanosine 5'-triphosphate:oxydized-thioredoxin 2'-oxidoreductase | GTP + trdrd -> H2O + dGTP + trdox | cytosol | 1.17.4.2 | bin92.fa_assembly.RAST.CDS.573 and bin92.fa_assembly.RAST.CDS.573_mRNA | -
rxn01354_c0: dGTP:pyruvate 2-O-phosphotransferase | Pyruvate + dGTP <-> Phosphoenolpyruvate + H+ + dGDP | cytosol | 2.7.1.40 | bin92.fa_assembly.RAST.CDS.809_mRNA and bin92.fa_assembly.RAST.CDS.809 | -
rxn00840_c0: dATP:pyruvate 2-O-phosphotransferase | Pyruvate + dATP <-> Phosphoenolpyruvate + H+ + dADP | cytosol | 2.7.1.40 | bin92.fa_assembly.RAST.CDS.809_mRNA and bin92.fa_assembly.RAST.CDS.809 | -
rxn01127_c0: ATP:dAMP phosphotransferase | ATP + H+ + dAMP <-> ADP + dADP | cytosol | 2.7.4.11, 2.7.4.3 | bin92.fa_assembly.RAST.CDS.411 and bin92.fa_assembly.RAST.CDS.411_mRNA | -
rxn01509_c0: ATP:(d)GMP phosphotransferase | ATP + H+ + dGMP <-> ADP + dGDP | cytosol | 2.7.4.8, 2.7.4.12 | bin92.fa_assembly.RAST.CDS.292 and bin92.fa_assembly.RAST.CDS.292_mRNA | -
rxn01351_c0: 2'-Deoxyguanosine 5'-triphosphate diphosphohydrolase | H2O + dGTP -> PPi + 2 H+ + dGMP | cytosol | 3.6.1.19, 3.6.1.- | bin92.fa_assembly.RAST.CDS.1048_mRNA and bin92.fa_assembly.RAST.CDS.1048 | -
rxn01445_c0: 2'-Deoxyguanosine 5'-monophosphate phosphohydrolase | H2O + dGMP -> Phosphate + Deoxyguanosine | cytosol | 3.1.3.5 | bin92.fa_assembly.RAST.CDS.566 and bin92.fa_assembly.RAST.CDS.780_mRNA and bin92.fa_assembly.RAST.CDS.780 and bin92.fa_assembly.RAST.CDS.566_mRNA | -
rxn00133_c0: P1,P4-bis(5'-adenosyl)-tetraphosphate adenylohydrolase | H2O + AppppA <-> ATP + AMP + H+ | cytosol | 3.6.1.17, 3.6.1.61 | bin92.fa_assembly.RAST.CDS.273 | -
rxn00775_c0: ADPribose ribophosphohydrolase | H2O + ADPribose -> AMP + 2 H+ + ribose-5-phosphate | cytosol | 3.6.1.21, 3.6.1.-, 3.6.1.53, 3.6.1.13 | bin92.fa_assembly.RAST.CDS.1285 and bin92.fa_assembly.RAST.CDS.1285_mRNA and bin92.fa_assembly.RAST.CDS.812 and bin92.fa_assembly.RAST.CDS.1281 and bin92.fa_assembly.RAST.CDS.812_mRNA and bin92.fa_assembly.RAST.CDS.1281_mRNA | -
rxn05231_c0: 2'-Deoxyadenosine 5'-diphosphate:oxidized-thioredoxin 2'-oxidoreductase | ADP + trdrd -> H2O + dADP + trdox | cytosol | 1.17.4.1 | (bin92.fa_assembly.RAST.CDS.371_mRNA and bin92.fa_assembly.RAST.CDS.371) or (bin92.fa_assembly.RAST.CDS.372_mRNA and bin92.fa_assembly.RAST.CDS.372) or (bin92.fa_assembly.RAST.CDS.373 and bin92.fa_assembly.RAST.CDS.373_mRNA) | -
rxn00304_c0: GTP:pyruvate 2-O-phosphotransferase | Pyruvate + GTP -> GDP + Phosphoenolpyruvate + H+ | cytosol | 2.7.1.40 | bin92.fa_assembly.RAST.CDS.809_mRNA and bin92.fa_assembly.RAST.CDS.809 | -
rxn00303_c0: ATP:GTP 3'-diphosphotransferase | ATP + GTP -> AMP + 2 H+ + Guanosine 5'-triphosphate,3'-diphosphate | cytosol | 2.7.6.5 | bin92.fa_assembly.RAST.CDS.908 or (bin92.fa_assembly.RAST.CDS.1071_mRNA and bin92.fa_assembly.RAST.CDS.1071) | -
rxn00065_c0: ATP diphosphate-lyase (cyclizing; 3',5'-cyclic-AMP-forming) | ATP -> PPi + H+ + cAMP | cytosol | 4.6.1.1 | bin92.fa_assembly.RAST.CDS.376_mRNA and bin92.fa_assembly.RAST.CDS.376 | -
rxn03084_c0: 5'-Phosphoribosylformylglycinamide:L-glutamine amido-ligase (ADP-forming) | H2O + ATP + L-Glutamine + N-Formyl-GAR -> ADP + Phosphate + L-Glutamate + H+ + 5'-Phosphoribosylformylglycinamidine | cytosol | 6.3.5.3 | bin92.fa_assembly.RAST.CDS.1181 | -
rxn02937_c0: 2-(Formamido)-N1-(5-phosphoribosyl)acetamidine cyclo-ligase (ADP-forming) | ATP + 5'-Phosphoribosylformylglycinamidine -> ADP + Phosphate + H+ + AIR | cytosol | 6.3.3.1 | bin92.fa_assembly.RAST.CDS.237 and bin92.fa_assembly.RAST.CDS.237_mRNA | -
rxn05114_c0: 5-amino-1-(5-phospho-D-ribosyl)imidazole:carbon-dioxide ligase (ADP-forming) | ATP + H2CO3 + AIR -> ADP + Phosphate + H+ + 5-phosphoribosyl-5-carboxyaminoimidazole | cytosol | 6.3.4.18 | bin92.fa_assembly.RAST.CDS.229_mRNA and bin92.fa_assembly.RAST.CDS.229 | -
rxn05115_c0: 5-carboxyamino-1-(5-phospho-D-ribosyl)imidazole carboxymutase | 5-phosphoribosyl-5-carboxyaminoimidazole <-> 5'-Phosphoribosyl-4-carboxy-5-aminoimidazole | cytosol | 5.4.99.18 | bin92.fa_assembly.RAST.CDS.228 and bin92.fa_assembly.RAST.CDS.228_mRNA | -
rxn03147_c0: 1-(5-Phosphoribosyl)-5-amino-4-carboxyimidazole:L-aspartate ligase (ADP-forming) | ATP + L-Aspartate + 5'-Phosphoribosyl-4-carboxy-5-aminoimidazole -> ADP + Phosphate + H+ + SAICAR | cytosol | 6.3.2.6 | bin92.fa_assembly.RAST.CDS.1182_mRNA and bin92.fa_assembly.RAST.CDS.1182 | -
rxn01507_c0: 2'-Deoxyadenosine 5'-monophosphate phosphohydrolase | H2O + dAMP -> Phosphate + Deoxyadenosine | cytosol | 3.1.3.5 | bin92.fa_assembly.RAST.CDS.566 and bin92.fa_assembly.RAST.CDS.780_mRNA and bin92.fa_assembly.RAST.CDS.780 and bin92.fa_assembly.RAST.CDS.566_mRNA | -
rxn01858_c0: Deoxyadenosine aminohydrolase | H2O + H+ + Deoxyadenosine -> NH3 + Deoxyinosine | cytosol | 3.5.4.4 | bin92.fa_assembly.RAST.CDS.6 and bin92.fa_assembly.RAST.CDS.6_mRNA | -
rxn00301_c0: GTP diphosphohydrolase (diphosphate-forming) | H2O + GTP -> PPi + 2 H+ + GMP | cytosol | 3.6.1.8, 3.6.1.19 | bin92.fa_assembly.RAST.CDS.1048_mRNA and bin92.fa_assembly.RAST.CDS.1048 | -
rxn05233_c0: 2'-Deoxyguanosine 5'-diphosphate:oxidized-thioredoxin 2'-oxidoreductase | GDP + trdrd -> H2O + dGDP + trdox | cytosol | 1.17.4.1 | bin92.fa_assembly.RAST.CDS.811 or (bin92.fa_assembly.RAST.CDS.373 and bin92.fa_assembly.RAST.CDS.372_mRNA and bin92.fa_assembly.RAST.CDS.373_mRNA and bin92.fa_assembly.RAST.CDS.372) or (bin92.fa_assembly.RAST.CDS.371_mRNA and bin92.fa_assembly.RAST.CDS.371) | -
rxn00063_c0: ATP diphosphohydrolase (diphosphate-forming) | H2O + ATP -> PPi + AMP + 2 H+ | cytosol | 3.6.1.8 | bin92.fa_assembly.RAST.CDS.1048_mRNA and bin92.fa_assembly.RAST.CDS.1048 | -
rxn02518_c0: 2'-Deoxyinosine-5'-triphosphate pyrophosphohydrolase | H2O + dITP -> PPi + 2 H+ + dIMP | cytosol | 3.6.1.19, 3.6.1.- | bin92.fa_assembly.RAST.CDS.1008 | -
rxn01137_c0: Adenosine aminohydrolase | H2O + H+ + Adenosine -> NH3 + Inosine | cytosol | 3.5.4.4 | bin92.fa_assembly.RAST.CDS.6 and bin92.fa_assembly.RAST.CDS.6_mRNA | -
rxn05232_c0: 2'-Deoxyadenosine 5'-triphosphate:oxydized-thioredoxin 2'-oxidoreductase | ATP + trdrd -> H2O + dATP + trdox | cytosol | 1.17.4.2 | bin92.fa_assembly.RAST.CDS.573 and bin92.fa_assembly.RAST.CDS.573_mRNA | -
rxn04457_c0: rxn04457 | 5-Hydroxy-2-oxo-4-ureido-2,5-dihydro-1H-imidazole-5-carboxylate -> CO2 + (R)-Allantoin | cytosol | - | - | -
rxn00062_c0: ATP hydrolysis | ATP + H2O -> ADP + Phosphate + H+ | cytosol | 3.6.3.46, 3.6.3.5, 3.6.3.33, 3.6.3.14, 3.6.4.10, 3.6.3.18, 3.6.1.15, 3.6.3.38, 3.6.3.41, 3.6.3.25, 3.6.3.43, 3.6.4.13, 3.6.1.3, 3.6.3.3, 3.6.4.8, 3.6.3.17, 3.6.3.36, 3.6.3.20, 3.6.4.11, 3.6.3.50, 3.6.3.40, 3.6.1.5, 3.6.3.21, 3.6.3.37, 3.6.3.22, 3.6.3.48, 3.6.3.23, 3.6.3.34, 3.6.3.54, 3.6.3.16, 3.6.3.35, 3.6.3.52, 3.6.3.26, 3.6.4.2, 3.6.4.7, 3.6.3.11, 3.6.3.9, 3.6.3.4, 3.6.3.42, 3.6.3.15, 3.6.3.30, 3.6.3.39, 3.6.3.6, 3.6.3.8, 3.6.3.2, 3.6.4.9, 3.6.3.47, 3.6.3.7, 3.6.3.28, 3.6.4.6, 3.6.3.10, 3.6.3.27, 3.6.4.12, 3.6.3.32, 3.6.3.1, 3.6.3.51, 3.6.1.8, 3.6.3.31, 3.6.4.1, 3.6.4.4, 3.6.3.12, 3.6.3.55, 3.6.3.29, 3.6.4.5, 3.6.3.44, 3.6.3.49, 3.6.3.19, 3.6.3.24, 3.6.4.3, 3.6.3.53 | - | -
rxn00237_c0: ATP:GDP phosphotransferase | ATP + GDP -> ADP + GTP | cytosol | 2.7.4.6 | - | -